Chloroalkane and chloroalkene degradation in Bulleidia extructa W1219
Subsystem of 679192.3 (emmamglass/ProbioticsAndWomensHealth), a genome-scale metabolic model of Bulleidia extructa W1219. It holds 4 reactions and 3 genes.
The model file names no subsystems; reactions are grouped by the subsystem or pathway that their identifiers have in BiGG, VMH, KEGG or MetaCyc, so a group may be only a fragment of its pathway.
Gene identifiers with a prefix, such as cct:CC1_34210, appear to be sequence matches in KEGG and can belong to other species.

1. Chloroacetaldehyde:NAD+ oxidoreductase, EC 1.2.1.-, 1.2.1.3
   2-Chloroethanal + H2O + NAD <-> Chloroacetic acid + NADH + 2 H+  (cytosol)
   Genes: cct:CC1_34210

2. cis-3-Chloro-2-propene-1-ol:NAD+ oxidoreductase, EC 1.1.1.1
   cis-3-Chloro-2-propene-1-ol + NAD <-> NADH + H+ + cis-3-Chloroallyl aldehyde  (cytosol)
   Genes: clo:HMPREF0868_0538

3. rxn06890, EC 1.2.1.3
   cis-3-Chloroallyl aldehyde + H2O -> cis-3-Chloroacrylic acid + 3 H+  (cytosol)
   Genes: cct:CC1_34210

4. Reduced Ferredoxin:Acetylene Oxidoreductase (Atp-Hydrolysing), EC 1.18.6.1
   Ethyne + H2O + ATP + H+ + Reducedferredoxin <-> Ethylene + ADP + Phosphate + Oxidizedferredoxin  (cytosol)
   Genes: gur:Gura_1175

Genes: cct:CC1_34210, clo:HMPREF0868_0538, gur:Gura_1175